One subsystem of bsubtilis (hollowjellyfish0405/GEM-Analysis-gapseq-AlphaGEM-Zebrafish), a genome-scale metabolic model of an organism or community that the file does not name: 57 reactions and 13 genes.

reaction | equation | compartment | EC | gene rule | PMID
6-Carboxyhexanoyl-CoA:L-alanine C-carboxyhexanoyltransferase (decarboxylating) | H+ + L-Alanine + Pimeloyl-CoA -> CO2 + CoA + 8-Amino-7-oxononanoate | cytosol | 2.3.1.47 | sp_O31777_O31777 or sp_P53556_P53556 | -
Dodecanoyl-[acyl-carrier protein]:malonyl-CoA C-acyltransferase(decarboxylating, oxoacyl- and enoyl-reducing) | H+ + NADH + (2E)-Dodecenoyl-[acp] -> NAD + Dodecanoyl-ACP | cytosol | 2.3.1.86 | sp_O07610_O07610 or sp_O31826_O31826 or sp_P23971_P23971 or sp_P94547_P94547 or sp_P96575_P96575 or sp_P54616_P54616 | -
dodecanoyl-[acyl-carrier-protein]:malonyl-[acyl-carrier-protein] C-acyltransferase (decarboxylating) | H+ + Dodecanoyl-ACP + Malonyl-acyl-carrierprotein- -> CO2 + 3-oxotetradecanoyl-acp + ACP | cytosol | 2.3.1.180 | sp_O07610_O07610 or sp_O31826_O31826 or sp_P23971_P23971 or sp_P94547_P94547 or sp_P96575_P96575 or sp_O07600_O07600 or sp_O34340_O34340 or sp_O34746_O34746 | -
(3R)-3-Hydroxytetradecanoyl-[acyl-carrier-protein]:NADP+ oxidoreductase | NADP + HMA <-> H+ + NADPH + 3-oxotetradecanoyl-acp | cytosol | 2.3.1.86 | sp_O07610_O07610 or sp_O31826_O31826 or sp_P23971_P23971 or sp_P94547_P94547 or sp_P96575_P96575 or sp_P51831_P51831 | -
(3R)-3-Hydroxybutanoyl-[acyl-carrier-protein] hydro-lyase | (R)-3-Hydroxybutanoyl-[acyl-carrier protein] -> H2O + But-2-enoyl-[acyl-carrier protein] | cytosol | 4.2.1.59, 4.2.1.58, 4.2.1.60, 4.2.1.61 | sp_P94584_P94584 | -
Butyryl-[acyl-carrier protein]:malonyl-CoA C-acyltransferase(decarboxylating, oxoacyl- and enoyl-reducing) | H+ + NADH + But-2-enoyl-[acyl-carrier protein] -> NAD + Butyryl-ACP | cytosol | 2.3.1.86 | sp_O07610_O07610 or sp_O31826_O31826 or sp_P23971_P23971 or sp_P94547_P94547 or sp_P96575_P96575 or sp_P54616_P54616 | -
butyryl-[acyl-carrier protein]:malonyl-[acyl-carrier-protein] C-acyltransferase (decarboxylating) | H+ + Butyryl-ACP + Malonyl-acyl-carrierprotein- -> CO2 + 3-Oxohexanoyl-[acp] + ACP | cytosol | 2.3.1.180 | sp_O07610_O07610 or sp_O31826_O31826 or sp_P23971_P23971 or sp_P94547_P94547 or sp_P96575_P96575 or sp_O07600_O07600 or sp_O34340_O34340 or sp_O34746_O34746 | -
(3R)-3-Hydroxyhexanoyl-[acyl-carrier-protein]:NADP+ oxidoreductase | NADP + D-3-Hydroxyhexanoyl-[acp] <-> H+ + NADPH + 3-Oxohexanoyl-[acp] | cytosol | 2.3.1.86 | sp_O07610_O07610 or sp_O31826_O31826 or sp_P23971_P23971 or sp_P94547_P94547 or sp_P96575_P96575 or sp_P51831_P51831 | -
3-hydroxyacyl-[acyl-carrier-protein] dehydratase (n-C4:0) | (R)-3-Hydroxyacyl-[acyl-carrier protein] <-> H2O + But-2-enoyl-[acyl-carrier protein] | cytosol | 4.2.1.59, 4.2.1.58, 4.2.1.60, 4.2.1.61 | sp_P94584_P94584 | -
(3R)-3-Hydroxybutanoyl-[acyl-carrier-protein] hydro-lyase | D-3-Hydroxyhexanoyl-[acp] <-> H2O + (2E)-Hexenoyl-[acp] | cytosol | 2.3.1.86 | sp_O07610_O07610 or sp_O31826_O31826 or sp_P23971_P23971 or sp_P94547_P94547 or sp_P96575_P96575 or sp_P94584_P94584 | -
Hexanoyl-[acyl-carrier protein]:malonyl-CoA C-acyltransferase(decarboxylating, oxoacyl- and enoyl-reducing) | H+ + NADH + (2E)-Hexenoyl-[acp] -> NAD + Hexanoyl-ACP | cytosol | 2.3.1.86 | sp_O07610_O07610 or sp_O31826_O31826 or sp_P23971_P23971 or sp_P94547_P94547 or sp_P96575_P96575 or sp_P54616_P54616 | -
hexanoyl-[acyl-carrier protein]:malonyl-[acyl-carrier-protein] C-acyltransferase (decarboxylating) | H+ + Hexanoyl-ACP + Malonyl-acyl-carrierprotein- -> CO2 + 3-oxooctanoyl-acp + ACP | cytosol | 2.3.1.180 | sp_O07610_O07610 or sp_O31826_O31826 or sp_P23971_P23971 or sp_P94547_P94547 or sp_P96575_P96575 or sp_O07600_O07600 or sp_O34340_O34340 or sp_O34746_O34746 | -
(3R)-3-Hydroxyoctanoyl-[acyl-carrier-protein]:NADP+ oxidoreductase | NADP + (R)-3-Hydroxyoctanoyl-[acyl-carrier protein] <-> H+ + NADPH + 3-oxooctanoyl-acp | cytosol | 2.3.1.86 | sp_O07610_O07610 or sp_O31826_O31826 or sp_P23971_P23971 or sp_P94547_P94547 or sp_P96575_P96575 or sp_P51831_P51831 | -
(3R)-3-Hydroxypalmitoyl-[acyl-carrier-protein] hydro-lyase | R-3-hydroxypalmitoyl-acyl-carrierprotein- <-> H2O + (2E)-Hexadecenoyl-[acp] | cytosol | 2.3.1.86 | sp_O07610_O07610 or sp_O31826_O31826 or sp_P23971_P23971 or sp_P94547_P94547 or sp_P96575_P96575 or sp_P94584_P94584 | -
Hexadecanoyl-[acyl-carrier protein]:malonyl-CoA C-acyltransferase(decarboxylating, oxoacyl- and enoyl-reducing) | H+ + NADH + (2E)-Hexadecenoyl-[acp] -> NAD + hexadecanoyl-acp | cytosol | 2.3.1.86 | sp_O07610_O07610 or sp_O31826_O31826 or sp_P23971_P23971 or sp_P94547_P94547 or sp_P96575_P96575 or sp_P54616_P54616 | -
trans hexadecenoyl-[acp] reductase | H+ + NADH + (2E)-Hexadecenoyl-[acp] -> NAD + Palmitoyl-ACP | cytosol | 1.3.1.9 | sp_P54616_P54616 | -
3-oxoacyl-[acyl-carrier-protein] synthase (n-C18:0) | H+ + Malonyl-acyl-carrierprotein- + Palmitoyl-ACP -> CO2 + ACP + 3-Oxooctadecanoyl-[acyl-carrier protein] | cytosol | 2.3.1.179, 2.3.1.41 | sp_O34340_O34340 | -
3-oxoacyl-[acyl-carrier-protein] reductase (n-C18:0) | H+ + NADPH + 3-Oxooctadecanoyl-[acyl-carrier protein] <-> NADP + R-3-Hydroxyoctadecanoyl-acyl-carrierprotein- | cytosol | 1.1.1.100 | sp_P51831_P51831 | -
3-hydroxyacyl-[acyl-carrier-protein] dehydratase (n-C18:0) | R-3-Hydroxyoctadecanoyl-acyl-carrierprotein- -> H2O + trans-octadec-2-enoyl-[acyl-carrier protein] | cytosol | 4.2.1.59, 4.2.1.58, 4.2.1.60, 4.2.1.61 | sp_P94584_P94584 | -
(3R)-3-Hydroxybutanoyl-[acyl-carrier-protein] hydro-lyase | (R)-3-Hydroxyoctanoyl-[acyl-carrier protein] -> H2O + (2E)-Octenoyl-[acp] | cytosol | 2.3.1.86 | sp_O07610_O07610 or sp_O31826_O31826 or sp_P23971_P23971 or sp_P94547_P94547 or sp_P96575_P96575 or sp_P94584_P94584 | -
Octanoyl-[acyl-carrier protein]:malonyl-CoA C-acyltransferase(decarboxylating, oxoacyl- and enoyl-reducing) | H+ + NADH + (2E)-Octenoyl-[acp] -> NAD + Octanoyl-ACP | cytosol | 2.3.1.86 | sp_O07610_O07610 or sp_O31826_O31826 or sp_P23971_P23971 or sp_P94547_P94547 or sp_P96575_P96575 or sp_P54616_P54616 | -
Octanoyl-[acyl-carrier protein]:malonyl-[acyl-carrier-protein] C-acyltransferase (decarboxylating) | H+ + Octanoyl-ACP + Malonyl-acyl-carrierprotein- -> CO2 + 3-oxodecanoyl-acp + ACP | cytosol | 2.3.1.180 | sp_O07610_O07610 or sp_O31826_O31826 or sp_P23971_P23971 or sp_P94547_P94547 or sp_P96575_P96575 or sp_O07600_O07600 or sp_O34340_O34340 or sp_O34746_O34746 | -
(3R)-3-Hydroxydecanoyl-[acyl-carrier-protein]:NADP+ oxidoreductase | H+ + NADPH + 3-oxodecanoyl-acp -> NADP + (R)-3-Hydroxydecanoyl-[acyl-carrier protein] | cytosol | 2.3.1.86 | sp_O07610_O07610 or sp_O31826_O31826 or sp_P23971_P23971 or sp_P94547_P94547 or sp_P96575_P96575 or sp_P51831_P51831 | -
(3R)-3-Hydroxybutanoyl-[acyl-carrier-protein] hydro-lyase | (R)-3-Hydroxydecanoyl-[acyl-carrier protein] <-> H2O + (2E)-Decenoyl-[acp] | cytosol | 2.3.1.86 | sp_O07610_O07610 or sp_O31826_O31826 or sp_P23971_P23971 or sp_P94547_P94547 or sp_P96575_P96575 or sp_P94584_P94584 | -
Decanoyl-[acyl-carrier protein]:malonyl-CoA C-acyltransferase(decarboxylating, oxoacyl- and enoyl-reducing) | H+ + NADH + (2E)-Decenoyl-[acp] -> NAD + Decanoyl-ACP | cytosol | 2.3.1.86 | sp_O07610_O07610 or sp_O31826_O31826 or sp_P23971_P23971 or sp_P94547_P94547 or sp_P96575_P96575 or sp_P54616_P54616 | -
Decanoyl-[acyl-carrier protein]:malonyl-[acyl-carrier-protein] C-acyltransferase (decarboxylating) | H+ + Decanoyl-ACP + Malonyl-acyl-carrierprotein- -> CO2 + 3-oxododecanoyl-acp + ACP | cytosol | 2.3.1.180 | sp_O07610_O07610 or sp_O31826_O31826 or sp_P23971_P23971 or sp_P94547_P94547 or sp_P96575_P96575 or sp_O07600_O07600 or sp_O34340_O34340 or sp_O34746_O34746 | -
(3R)-3-Hydroxydodecanoyl-[acyl-carrier-protein]:NADP+ oxidoreductase | NADP + D-3-Hydroxydodecanoyl-[acp] <-> H+ + NADPH + 3-oxododecanoyl-acp | cytosol | 2.3.1.86 | sp_O07610_O07610 or sp_O31826_O31826 or sp_P23971_P23971 or sp_P94547_P94547 or sp_P96575_P96575 or sp_P51831_P51831 | -
(3R)-3-Hydroxypalmitoyl-[acyl-carrier-protein] hydro-lyase | HMA <-> H2O + (2E)-Tetradecenoyl-[acp] | cytosol | 2.3.1.86 | sp_O07610_O07610 or sp_O31826_O31826 or sp_P23971_P23971 or sp_P94547_P94547 or sp_P96575_P96575 or sp_P94584_P94584 | -
Tetradecanoyl-[acyl-carrier protein]:malonyl-CoA C-acyltransferase(decarboxylating, oxoacyl- and enoyl-reducing) | H+ + NADH + (2E)-Tetradecenoyl-[acp] -> NAD + Myristoyl-ACP | cytosol | 2.3.1.86 | sp_O07610_O07610 or sp_O31826_O31826 or sp_P23971_P23971 or sp_P94547_P94547 or sp_P96575_P96575 or sp_P54616_P54616 | -
Tetradecanoyl-[acyl-carrier protein]:malonyl-[acyl-carrier-protein] C-acyltransferase (decarboxylating) | H+ + Myristoyl-ACP + Malonyl-acyl-carrierprotein- -> CO2 + 3-oxohexadecanoyl-acp + ACP | cytosol | 2.3.1.180 | sp_O07610_O07610 or sp_O31826_O31826 or sp_P23971_P23971 or sp_P94547_P94547 or sp_P96575_P96575 or sp_O07600_O07600 or sp_O34340_O34340 or sp_O34746_O34746 | -
(3R)-3-Hydroxypalmitoyl-[acyl-carrier-protein]:NADP+ oxidoreductase | NADP + R-3-hydroxypalmitoyl-acyl-carrierprotein- <-> H+ + NADPH + 3-oxohexadecanoyl-acp | cytosol | 2.3.1.86 | sp_O07610_O07610 or sp_O31826_O31826 or sp_P23971_P23971 or sp_P94547_P94547 or sp_P96575_P96575 or sp_P51831_P51831 | -
(3R)-3-Hydroxybutanoyl-[acyl-carrier protein]:NADP+ oxidoreductase | NADP + (R)-3-Hydroxybutanoyl-[acyl-carrier protein] <-> H+ + NADPH + Acetoacetyl-ACP | cytosol | 2.3.1.86 | sp_O07610_O07610 or sp_O31826_O31826 or sp_P23971_P23971 or sp_P94547_P94547 or sp_P96575_P96575 or sp_P51831_P51831 | -
Acyl-[acyl-carrier-protein]:malonyl-[acyl-carrier-protein] C-acyltransferase (decarboxylating) | H+ + Malonyl-acyl-carrierprotein- + Acetyl-ACP -> CO2 + Acetoacetyl-ACP + ACP | cytosol | 2.3.1.180 | sp_O07610_O07610 or sp_O31826_O31826 or sp_P23971_P23971 or sp_P94547_P94547 or sp_P96575_P96575 or sp_O07600_O07600 or sp_O34340_O34340 or sp_O34746_O34746 | -
acyl-[acyl-carrier-protein]:NAD+ oxidoreductase | H+ + NADH + trans-2,3-Dehydroacyl-[acyl-carrier protein] -> NAD + Acyl-[acyl-carrier protein] | cytosol | 1.3.1.9 | sp_P54616_P54616 | -
(3R)-3-Hydroxypalmitoyl-[acyl-carrier protein] hydro-lyase | R-3-hydroxypalmitoyl-acyl-carrierprotein- <-> H2O + 2-Hexadecenoyl-[acyl-carrier protein] | cytosol | 4.2.1.59, 4.2.1.58, 4.2.1.60, 4.2.1.61 | sp_P94584_P94584 | -
rxn07579 | H+ + NADH + (2E)-Octadecenoyl-[acp] -> NAD + Stearoyl-[acyl-carrier protein] | cytosol | 1.3.1.9 | sp_P54616_P54616 | -
3-oxoacyl-[acyl-carrier-protein] synthase (n-C12:1) | H+ + Malonyl-acyl-carrierprotein- + cis-dec-3-enoyl-[acyl-carrier protein] -> CO2 + ACP + 3-oxo-cis-dodec-5-enoyl-[acyl-carrier protein] | cytosol | 2.3.1.179, 2.3.1.41 | sp_O34340_O34340 | -
3-oxoacyl-[acyl-carrier-protein] reductase (n-C12:1) | H+ + NADPH + 3-oxo-cis-dodec-5-enoyl-[acyl-carrier protein] <-> NADP + (R)-3-hydroxy-cis-dodec-5-enoyl-[acyl-carrier protein] | cytosol | 1.1.1.100 | sp_P51831_P51831 | -
3-hydroxyacyl-[acyl-carrier-protein] dehydratase (n-C12:1) | (R)-3-hydroxy-cis-dodec-5-enoyl-[acyl-carrier protein] -> H2O + trans-3-cis-5-dodecenoyl-[acyl-carrier protein] | cytosol | 4.2.1.59, 4.2.1.58, 4.2.1.60, 4.2.1.61 | sp_P94584_P94584 | -
enoyl-[acyl-carrier-protein] reductase (NADH) (n-C12:1) | H+ + NADH + trans-3-cis-5-dodecenoyl-[acyl-carrier protein] <-> NAD + cis-dodec-5-enoyl-[acyl-carrier protein] | cytosol | 1.3.1.9 | sp_P54616_P54616 | -
3-oxoacyl-[acyl-carrier-protein] synthase (n-C14:1) | H+ + Malonyl-acyl-carrierprotein- + cis-dodec-5-enoyl-[acyl-carrier protein] -> CO2 + ACP + 3-oxo-cis-myristol-7-eoyl-[acyl-carrier protein] | cytosol | 2.3.1.179, 2.3.1.41 | sp_O34340_O34340 | -
3-oxoacyl-[acyl-carrier-protein] reductase (n-C14:1) | H+ + NADPH + 3-oxo-cis-myristol-7-eoyl-[acyl-carrier protein] <-> NADP + (R)-3-hydroxy-cis-myristol-7-eoyl-[acyl-carrier protein] | cytosol | 1.1.1.100 | sp_P51831_P51831 | -
3-hydroxyacyl-[acyl-carrier-protein] dehydratase (n-C14:1) | (R)-3-hydroxy-cis-myristol-7-eoyl-[acyl-carrier protein] -> H2O + trans-3-cis-7-myristoleoyl-[acyl-carrier protein] | cytosol | 4.2.1.59, 4.2.1.58, 4.2.1.60, 4.2.1.61 | sp_P94584_P94584 | -
enoyl-[acyl-carrier-protein] reductase (NADH) (n-C14:1) | H+ + NADH + trans-3-cis-7-myristoleoyl-[acyl-carrier protein] <-> NAD + Tetradecenoyl-ACP | cytosol | 1.3.1.9 | sp_P54616_P54616 | -
3-oxoacyl-[acyl-carrier-protein] synthase (n-C16:1) | H+ + Malonyl-acyl-carrierprotein- + Tetradecenoyl-ACP -> CO2 + ACP + 3-oxo-cis-palm-9-eoyl-[acyl-carrier protein] | cytosol | 2.3.1.179, 2.3.1.41 | sp_O34340_O34340 | -
3-oxoacyl-[acyl-carrier-protein] reductase (n-C16:1) | H+ + NADPH + 3-oxo-cis-palm-9-eoyl-[acyl-carrier protein] <-> NADP + (R)-3-hydroxy-cis-palm-9-eoyl-[acyl-carrier protein] | cytosol | 1.1.1.100 | sp_P51831_P51831 | -
3-hydroxyacyl-[acyl-carrier-protein] dehydratase (n-C16:1) | (R)-3-hydroxy-cis-palm-9-eoyl-[acyl-carrier protein] -> H2O + trans-3-cis-9-palmitoleoyl-[acyl-carrier protein] | cytosol | 4.2.1.59, 4.2.1.58, 4.2.1.60, 4.2.1.61 | sp_P94584_P94584 | -
enoyl-[acyl-carrier-protein] reductase (NADH) (n-C16:1) | H+ + NADH + trans-3-cis-9-palmitoleoyl-[acyl-carrier protein] <-> NAD + Hexadecenoyl-ACP | cytosol | 1.3.1.9 | sp_P54616_P54616 | -
3-oxoacyl-[acyl-carrier-protein] synthase (n-C18:1) | H+ + Malonyl-acyl-carrierprotein- + Hexadecenoyl-ACP -> CO2 + ACP + 3-oxo-cis-vacc-11-enoyl-[acyl-carrier protein] | cytosol | 2.3.1.179, 2.3.1.41 | sp_O34340_O34340 | -
3-oxoacyl-[acyl-carrier-protein] reductase (n-C18:1) | H+ + NADPH + 3-oxo-cis-vacc-11-enoyl-[acyl-carrier protein] <-> NADP + (R)-3-hydroxy-cis-vacc-11-enoyl-[acyl-carrier protein] | cytosol | 1.1.1.100 | sp_P51831_P51831 | -
3-hydroxyacyl-[acyl-carrier-protein] dehydratase (n-C18:1) | (R)-3-hydroxy-cis-vacc-11-enoyl-[acyl-carrier protein] -> H2O + trans-3-cis-11-vacceoyl-[acyl-carrier protein] | cytosol | 4.2.1.59, 4.2.1.58, 4.2.1.60, 4.2.1.61 | sp_P94584_P94584 | -
enoyl-[acyl-carrier-protein] reductase (NADH) (n-C18:1) | H+ + NADH + trans-3-cis-11-vacceoyl-[acyl-carrier protein] <-> NAD + Octadecenoyl-ACP | cytosol | 1.3.1.9 | sp_P54616_P54616 | -
b-ketoacyl synthetase (Iso-C14:0) | 12 H+ + 8 NADPH + 4 Malonyl-acyl-carrierprotein- + Iso-C6:0 ACP -> 4 H2O + 4 CO2 + 8 NADP + 4 ACP + Iso-C14:0 ACP | cytosol | 2.3.1.179, 2.3.1.41 | sp_O34340_O34340 | -
b-ketoacyl synthetase (Iso-C15:0) | 12 H+ + 8 NADPH + 4 Malonyl-acyl-carrierprotein- + Iso-C7:0 ACP -> 4 H2O + 4 CO2 + 8 NADP + 4 ACP + iso-C15:0 ACP | cytosol | 2.3.1.179, 2.3.1.41 | sp_O34340_O34340 | -
b-ketoacyl synthetase (C15:0) | 15 H+ + 10 NADPH + 5 Malonyl-acyl-carrierprotein- + Fatty Acid (n-C5:0 ACP) -> 5 H2O + 5 CO2 + 10 NADP + 5 ACP + pentadecanoyl-ACP (n-C15:0ACP) | cytosol | 2.3.1.179, 2.3.1.41 | sp_O34340_O34340 | -
b-ketoacyl synthetase (Iso-C16:0) | 15 H+ + 10 NADPH + 5 Malonyl-acyl-carrierprotein- + Iso-C6:0 ACP -> 5 H2O + 5 CO2 + 10 NADP + 5 ACP + Iso-C16:0 ACP | cytosol | 2.3.1.179, 2.3.1.41 | sp_O34340_O34340 | -
b-ketoacyl synthetase (C17:0) | 18 H+ + 12 NADPH + 6 Malonyl-acyl-carrierprotein- + Fatty Acid (n-C5:0 ACP) -> 6 H2O + 6 CO2 + 12 NADP + 6 ACP + heptadecanoyl-ACP (n-C17:0ACP) | cytosol | 2.3.1.179, 2.3.1.41 | sp_O34340_O34340 | -

Subsystem: 8-amino-7-oxononanoate biosynthesis I